AGORA2 Bifidobacterium dentium JCM 1195 DSM 20436: Plant polysaccharide degradation
Organism: Bifidobacterium dentium JCM 1195 DSM 20436
6 reactions and 10 genes.

1. arabinotriose arabinosidase, EC 3.2.1.55
   Arabinotriose + 2 Water -> 3 L-arabinose  (extracellular space)
   Genes: BBDE_RS09975 or BBDE_RS03205
   MetaNetX MNXR80461

2. a-galactosidase (stachyose), EC 3.2.1.22
   Water + Stachyose <-> D-Galactose + Raffinose  (cytosol)
   Genes: BBDE_RS00630 or BBDE_RS01090 or BBDE_RS02380 or BBDE_RS10020 or BBDE_RS10640
   MetaNetX MNXR35877

3. Raffinose galactohydrolase, EC 3.2.1.22
   Water + Raffinose -> D-Galactose + Sucrose  (cytosol)
   Genes: BBDE_RS02380 or BBDE_RS01090 or BBDE_RS00630 or BBDE_RS10640 or BBDE_RS10020
   MetaNetX MNXR32322

4. sucrose hydrolyzing enzyme, EC 3.2.1.26
   Water + Sucrose -> D-Fructose + D-glucose  (cytosol)
   Genes: BBDE_RS10610
   MetaNetX MNXR93687

5. raffinose hydrolyzing enzyme, EC 3.2.1.26
   Water + Raffinose -> D-Fructose + Melibiose  (cytosol)
   Genes: BBDE_RS10345 or BBDE_RS07725
   MetaNetX MNXR84097

6. a-galactosidase (melibiose), EC 3.2.1.22
   Water + Melibiose -> D-Galactose + D-glucose  (cytosol)
   Genes: BBDE_RS00630 or BBDE_RS01090 or BBDE_RS02380 or BBDE_RS10020 or BBDE_RS10640
   MetaNetX MNXR93706